Diel_Model_AraGEM (LucianaMartins26/DielModels): Reactions with no subsystem (part 15 of 17)
Organism: Arabidopsis thaliana
2917 reactions and 1378 genes.

- Docosenoyl-CoA Night + H2O_c Night → (13Z)-Docosenoic acid Night + CoA_c Night in the cytosol Night. acyl-CoA thioesterase family protein, no gene assigned.
- Tetracosenoyl-CoA Night + H2O_c Night → (15Z)-Tetracosenoic acid Night + CoA_c Night in the cytosol Night. acyl-CoA thioesterase family protein, no gene assigned.
- (7Z,10Z,13Z,16Z,19Z)-Docosapentaenoyl-CoA Night + H2O_c Night → (7Z,10Z,13Z,16Z,19Z)-Docosa-7,10,13,16,19-pentaenoic acid Night + CoA_c Night in the cytosol Night. acyl-CoA thioesterase family protein, no gene assigned.
- (11Z,14Z)-Icosadienoyl-CoA Night + H2O_c Night → Icosadienoic acid Night + CoA_c Night in the cytosol Night. acyl-CoA thioesterase family protein, no gene assigned.
- (7Z,10Z,13Z,16Z)-Docosatetraenoyl-CoA Night + H2O_c Night → 7,10,13,16-Docosatetraenoic acid Night + CoA_c Night in the cytosol Night. acyl-CoA thioesterase family protein, no gene assigned.
- (11Z,14Z,17Z)-Icosatrienoyl-CoA Night + H2O_c Night → Icosatrienoic acid Night + CoA_c Night in the cytosol Night. acyl-CoA thioesterase family protein, no gene assigned.
- 5'-Deoxy-5-fluorocytidine Night + H2O_c Night → 5'-Deoxy-5-fluorouridine Night + NH3_c Night in the cytosol Night. CDA1 (CYTIDINE DEAMINASE 1), no gene assigned.
- 5,6-Dihydro-5-fluorouracil Night + H2O_c Night → alpha-Fluoro-beta-ureidopropionic acid Night in the cytosol Night. dihydropyrimidinase / DHPase / dihydropyrimidine amidohydrolase / hydantoinase (PYD2), no gene assigned.
- H2O_c Night + alpha-Fluoro-beta-ureidopropionic acid Night → alpha-Fluoro-beta-alanine Night + CO2_c Night + NH3_c Night in the cytosol Night. BETA-UP (BETA-UREIDOPROPIONASE); beta-ureidopropionase, no gene assigned.
- 6-Mercaptopurin Night + 2 H2O_c Night + 2 Oxygen_c Night → 6-Thiourate Night + 2 H2O2 Night in the cytosol Night. ATXDH1 (XANTHINE DEHYDROGENASE 1); xanthine dehydrogenase, no gene assigned.
- 6-Thioinosine 5'-monophosphate Night + H2O_c Night + NAD+ Night → 6-Thioxanthine 5'-monophosphate Night + H+_c Night + NADH Night in the cytosol Night. inosine-5'-monophosphate dehydrogenase, putative, no gene assigned.
- 6-Thioxanthine 5'-monophosphate Night + ATP_c Night + H2O_c Night + L-Glutamine_c Night → 6-Thioguanosine monophosphate Night + AMP_c Night + L-Glutamate_c Night + Pyrophosphate_c Night in the cytosol Night. GMP synthase (glutamine-hydrolyzing), putative / glutamine amidotransferase, putative, no gene assigned.
- O-Phospho-4-hydroxy-L-threonine Night + 2-Oxoglutarate_c Night ⇌ 2-Oxo-3-hydroxy-4-phosphobutanoate Night + L-Glutamate_c Night in the cytosol Night. phosphoserine aminotransferase, putative, no gene assigned.
- ATP_c Night + L-Glutamate_c Night + tRNA(Glu)_c Night → AMP_c Night + L-Glutamyl-tRNA(Glu)_c Night + Pyrophosphate_c Night in the cytosol Night. glutamate-tRNA ligase (glutamyl-tRNA synthetase) (GluRS), putative, no gene assigned.
- 4-Methylthio-2-oxobutanoic acid Night + L-Glutamate_c Night → 2-Oxoglutarate_c Night + L-Methionine Night in the cytosol Night. aminotransferase, putative, no gene assigned.
- 2-Oxoglutarate_c Night + Oxygen_c Night + cis-3,4-Leucopelargonidin Night → Pelargonidin Night + CO2_c Night + 2 H2O_c Night + Succinate_c Night in the cytosol Night. leucoanthocyanidin dioxygenase, putative / anthocyanidin synthase, putative, no gene assigned.
- 6-Mercaptopurine ribonucleoside triphosphate Night + H2O_c Night → 6-Thioinosine 5'-monophosphate Night + Pyrophosphate_c Night in the cytosol Night. inosine triphosphate pyrophosphatase, putative / HAM1 family protein, no gene assigned.
- (13Z,16Z)-Docosadi-13,16-enoyl-CoA Night + H2O_c Night → 13,16-Docosadienoic acid Night + CoA_c Night in the cytosol Night. acyl-CoA thioesterase family protein, no gene assigned.
- Digalacturonate Night + H2O_c Night → 2 D-Galacturonate Night in the cytosol Night. PGA4 (POLYGALACTURONASE 4); polygalacturonase, no gene assigned.
- H2O_c Night + NAD+ Night + Sinapoyl aldehyde Night → H+_c Night + NADH Night + Sinapate Night in the cytosol Night. ALDH2C4 (REDUCED EPIDERMAL FLUORESCENCE1); 3-chloroallyl aldehyde dehydrogenase/ aldehyde dehydrogenase (NAD)  [SP:sp:AL2C4_ARATH], no gene assigned.
- H+_c Night + Kaempferol Night + NADPH Night + Oxygen_c Night → H2O_c Night + NADP+ Night + Quercetin Night in the cytosol Night. cytochrome P450 75A5 / flavonoid 3'-monooxygenase / flavonoid 3'-hydroxylase (F3'H) (F3'5'H) (TT7), no gene assigned.
- H2O_c Night + NADP+ Night + Sinapoyl aldehyde Night → H+_c Night + NADPH Night + Sinapate Night in the cytosol Night. ALDH2C4 (REDUCED EPIDERMAL FLUORESCENCE1); 3-chloroallyl aldehyde dehydrogenase/ aldehyde dehydrogenase (NAD)  [SP:sp:AL2C4_ARATH], no gene assigned.
- H+_c Night + NADPH Night + Naringenin Night → Apiforol Night + NADP+ Night in the cytosol Night. dihydroflavonol 4-reductase (dihydrokaempferol 4-reductase) (DFR), no gene assigned.
- 9-cis-Retinol Night + NADP+ Night ⇌ 9-cis-Retinal Night + H+_c Night + NADPH Night in the cytosol Night. short-chain dehydrogenase/reductase (SDR) family protein, no gene assigned.
- Ferulate Night + H+_c Night + NADPH Night + Oxygen_c Night → 5-Hydroxyferulate Night + H2O_c Night + NADP+ Night in the cytosol Night. ferulate-5-hydroxylase, no gene assigned.
- 5-Hydroxyferulate Night + S-Adenosyl-L-methionine Night → S-Adenosyl-L-homocysteine Night + Sinapate Night in the cytosol Night. S-Adenosyl-L-methionine:3,4-dihydroxy-trans-cinnamate 3-O-methyltransferase, no gene assigned.
- G13032 Night + H2O_c Night → G06780 Night + D-Galactose Night in the cytosol Night. BGAL2 (beta-galactosidase 2); beta-galactosidase, no gene assigned.
- G06780 Night + H2O_c Night → G08421 Night + N-Acetyl-D-galactosamine Night in the cytosol Night. ATHEX3/HEXO2 (BETA-HEXOSAMINIDASE 2); beta-N-acetylhexosaminidase/ hexosaminidase/ hydrolase, hydrolyzing O-glycosyl compounds, no gene assigned.
- G13033 Night + H2O_c Night → G08421 Night + N-Acetyl-D-galactosamine Night in the cytosol Night. ATHEX3/HEXO2 (BETA-HEXOSAMINIDASE 2); beta-N-acetylhexosaminidase/ hexosaminidase/ hydrolase, hydrolyzing O-glycosyl compounds, no gene assigned.
- G13038 Night + H2O_c Night → G13039 Night + N-Acetyl-D-glucosamine Night in the cytosol Night. alpha-N-acetylglucosaminidase family / NAGLU family, no gene assigned.
- Phenylacetonitrile Night + 2 H2O_c Night → Phenylacetic acid Night + NH3_c Night in the cytosol Night. NIT2 (NITRILASE 2), no gene assigned.
- 1-Methylxanthine Night + H2O_c Night + Oxygen_c Night → 1-Methyluric acid Night + H2O2 Night in the cytosol Night. ATXDH1 (XANTHINE DEHYDROGENASE 1); xanthine dehydrogenase, no gene assigned.
- 1,7-Dimethylxanthine Night + H2O_c Night + Oxygen_c Night → 1,7-Dimethyluric acid Night + H2O2 Night in the cytosol Night. ATXDH1 (XANTHINE DEHYDROGENASE 1); xanthine dehydrogenase, no gene assigned.
- Theobromine Night + H2O_c Night + Oxygen_c Night → 3,7-Dimethyluric acid Night + H2O2 Night in the cytosol Night. ATXDH1 (XANTHINE DEHYDROGENASE 1); xanthine dehydrogenase, no gene assigned.
- 7-Methylxanthine Night + H2O_c Night + Oxygen_c Night → 7-Methyluric acid Night + H2O2 Night in the cytosol Night. ATXDH1 (XANTHINE DEHYDROGENASE 1); xanthine dehydrogenase, no gene assigned.
- 1,3,7-Trimethyluric acid Night + 2 H2O_c Night + Oxygen_c Night → 3,6,8-Trimethylallantoin Night + CO2_c Night + H2O2 Night in the cytosol Night. uricase / urate oxidase / nodulin 35, putative, no gene assigned.
- H2O_c Night + UTP_c Night → Orthophosphate_c Night + UDP Night in the cytosol Night. R00159_c_Night, no gene assigned.
- CDP Night + H2O_c Night → CMP Night + Orthophosphate_c Night in the cytosol Night. R00514_c_Night, no gene assigned.
- H2O_c Night + Uridine Night → D-Ribose Night + Uracil Night in the cytosol Night. R01080_c_Night, no gene assigned.
- H2O_c Night + dTDP Night → Orthophosphate_c Night + dTMP Night in the cytosol Night. R02092_c_Night, no gene assigned.
- H2O_c Night + dTTP_c Night → Orthophosphate_c Night + dTDP Night in the cytosol Night. R02095_c_Night, no gene assigned.
- 5,6-Dihydrothymine Night + NADP+ Night ⇌ Thymine Night + H+_c Night + NADPH Night in the cytosol Night. R01415_c_Night, no gene assigned.
- Desmosterol Night + H+_c Night + NADPH Night → Cholesterol Night + NADP+ Night in the cytosol Night. DWF1 (DIMINUTO 1), catalytic, no gene assigned.
- Geranylgeranyl diphosphate Night + 3 H+_c Night + 3 NADPH Night → 3 NADP+ Night + Phytyl diphosphate Night in the cytosol Night. geranylgeranyl reductase, no gene assigned.
- 1,4-Dihydroxy-2-naphthoate Night + Phytyl diphosphate Night → 2-Phytyl-1,4-naphthoquinone Night + CO2_c Night + Pyrophosphate_c Night in the cytosol Night. UbiA prenyltransferase family protein, no gene assigned.
- 2-Phytyl-1,4-naphthoquinone Night + S-Adenosyl-L-methionine Night → Phylloquinone Night + S-Adenosyl-L-homocysteine Night in the cytosol Night. UbiE/COQ5 methyltransferase family protein, no gene assigned.
- Homogentisate Night + Phytyl diphosphate Night → 2-Methyl-6-phytylquinol Night + CO2_c Night + Pyrophosphate_c Night in the cytosol Night. HPT1 (HOMOGENTISATE PHYTYLTRANSFERASE 1); prenyltransferase  [SP:Q8VWJ1_ARATH], no gene assigned.
- 2-Methyl-6-phytylquinol Night → delta-Tocopherol Night in the cytosol Night. VTE1 (VITAMIN E DEFICIENT 1)  [SP:Q0WW11_ARATH TOCC_ARATH], no gene assigned.
- S-Adenosyl-L-methionine Night + delta-Tocopherol Night → beta-Tocopherol Night + S-Adenosyl-L-homocysteine Night in the cytosol Night. G-TMT (GAMMA-TOCOPHEROL METHYLTRANSFERASE), no gene assigned.
- Retinol Night + NAD+ Night ⇌ Retinal Night + H+_c Night + NADH Night in the cytosol Night. alcohol dehydrogenase, putative, no gene assigned.
- H+_c Night + Liquiritigenin Night + NADPH Night + Oxygen_c Night → Butin Night + H2O_c Night + NADP+ Night in the cytosol Night. TT7 (TRANSPARENT TESTA 7); flavonoid 3'-monooxygenase/ oxygen binding, no gene assigned.
- 2-Oxoglutarate_c Night + Butin Night + Oxygen_c Night → CO2_c Night + Fustin Night + Succinate_c Night in the cytosol Night. F3H (TRANSPARENT TESTA 6); naringenin 3-dioxygenase, no gene assigned.
- Fustin Night + H+_c Night + NADPH Night → Fisetinidol-4beta-ol Night + NADP+ Night in the cytosol Night. DFR (DIHYDROFLAVONOL 4-REDUCTASE); dihydrokaempferol 4-reductase, no gene assigned.
- Garbanzol Night + H+_c Night + NADPH Night + Oxygen_c Night → Fustin Night + H2O_c Night + NADP+ Night in the cytosol Night. TT7 (TRANSPARENT TESTA 7); flavonoid 3'-monooxygenase/ oxygen binding, no gene assigned.
- Tamoxifen Night + H+_c Night + NADPH Night + Oxygen_c Night → Tamoxifen N-oxide Night + H2O_c Night + NADP+ Night in the cytosol Night. flavin-containing monooxygenase family protein / FMO family protein, no gene assigned.
- Aldophosphamide Night + H+_c Night + NADH Night → Alcophosphamide Night + NAD+ Night in the cytosol Night. alcohol dehydrogenase, putative, no gene assigned.
- Dihydrolipoylprotein Night + NAD+ Night → Lipoylprotein Night + H+_c Night + NADH Night in the cytosol Night. dihydrolipoamide dehydrogenase 1, mitochondrial / lipoamide dehydrogenase 1 (MTLPD1), no gene assigned.
- 4alpha-Methyl-5alpha-ergosta-8,14,24(28)-trien-3beta-ol Night + H+_c Night + NADPH Night → 4alpha-Methylfecosterol Night + NADP+ Night in the cytosol Night. FK (FACKEL); delta14-sterol reductase, no gene assigned.
- 4alpha-Methylfecosterol Night → 24-Methylene lophenol Night in the cytosol Night. HYD1 (Hydra 1), no gene assigned.
- H+_c Night + Isofucosterol Night + NADPH Night → Sitosterol Night + NADP+ Night in the cytosol Night. DWF1 (DIMINUTO 1); catalytic, no gene assigned.
- Sitosterol Night → Stigmasterol Night in the cytosol Night. CYP710A3 (cytochrome P450, family 710, subfamily A, polypeptide 3); oxygen binding  [SP:Q9ZV29_ARATH], no gene assigned.
- 24-Methylenecholesterol Night + H+_c Night + NADPH Night → Campesterol Night + NADP+ Night in the cytosol Night. DWF1 (DIMINUTO 1); catalytic, no gene assigned.
- Campesterol Night + NADPH Night + Oxygen_c Night → 22alpha-Hydroxy-campesterol Night + H2O_c Night + NADP+ Night in the cytosol Night. DWF4 (DWARF 4), no gene assigned.
- H+_c Night + NADPH Night + Zymosterol Night → 5alpha-Cholest-8-en-3beta-ol Night + NADP+ Night in the cytosol Night. DWF1 (DIMINUTO 1); catalytic, no gene assigned.
- 14-Demethyllanosterol Night + H+_c Night + NADPH Night → 4,4-Dimethyl-5alpha-cholesta-8-en-3beta-ol Night + NADP+ Night in the cytosol Night. DWF1 (DIMINUTO 1); catalytic, no gene assigned.
- 7-Dehydrodesmosterol Night + H+_c Night + NADPH Night → Cholesta-5,7-dien-3beta-ol Night + NADP+ Night in the cytosol Night. DWF1 (DIMINUTO 1); catalytic, no gene assigned.
- 14-Demethyllanosterol Night + 3 H+_c Night + 3 NADPH Night + 3 Oxygen_c Night → 4alpha-Methylzymosterol-4-carboxylate Night + 4 H2O_c Night + 3 NADP+ Night in the cytosol Night. SMO2-2 (sterol 4-alpha-methyl-oxidase 2); C-4 methylsterol oxidase, no gene assigned.
- Anthracene Night + 2 H+_c Night + Oxygen_c Night + 2 e- Night → Anthracene-9,10-dihydrodiol Night in the cytosol Night. CYP78A8 (cytochrome P450, family 78, subfamily A, polypeptide 8); oxygen binding, no gene assigned.
- Anthracene-9,10-dihydrodiol Night → 9,10-Dihydroxyanthracene Night + 2 H+_c Night in the cytosol Night. ketose-bisphosphate aldolase class-II family protein, no gene assigned.
- 3-Oxostearoyl-CoA Night + H+_c Night + NADPH Night → 3-Hydroxyoctadecanoyl-CoA Night + NADP+ Night in the cytosol Night. 3-oxoacyl-(acyl-carrier protein) reductase, chloroplast / 3-ketoacyl-acyl carrier protein reductase, no gene assigned.
- 3-Hydroxyoctadecanoyl-CoA Night → (2E)-Octadecenoyl-CoA Night + H2O_c Night in the cytosol Night. PAS2 (PASTICCINO 2), no gene assigned.
- H+_c Night + NADPH Night + (2E)-Octadecenoyl-CoA Night → NADP+ Night + Stearoyl-CoA Night in the cytosol Night. ATTSC13/CER10/ECR/TSC13 (ENOYL-COA REDUCTASE); 3-oxo-5-alpha-steroid 4-dehydrogenase/ fatty acid elongase/ trans-2-enoyl-CoA reductase (NADPH), no gene assigned.
- 3-Oxostearoyl-[acp] Night + H+_c Night + NADPH Night → 3-Hydroxyoctadecanoyl-[acp] Night + NADP+ Night in the cytosol Night. 3-oxoacyl-(acyl-carrier protein) reductase, chloroplast / 3-ketoacyl-acyl carrier protein reductase, no gene assigned.
- 3-Hydroxyoctadecanoyl-[acp] Night → (2E)-Octadecenoyl-[acp] Night + H2O_c Night in the cytosol Night. beta-hydroxyacyl-ACP dehydratase, putative, no gene assigned.
- H+_c Night + NADH Night + (2E)-Octadecenoyl-[acp] Night ⇌ NAD+ Night + Octadecanoyl-[acyl-carrier protein] Night in the cytosol Night. MOD1 (MOSAIC DEATH 1); enoyl-[acyl-carrier-protein] reductase (NADH)/ oxidoreductase, no gene assigned.
- Corticosterone Night + NAD+ Night → 11-Dehydrocorticosterone Night + H+_c Night + NADH Night in the cytosol Night. short-chain dehydrogenase/reductase (SDR) family protein, no gene assigned.
- 3,5-Dibromo-4-hydroxybenzonitrile Night + 2 H+_c Night + 2 NADPH Night + Oxygen_c Night → 2,6-Dibromohydroquinone Night + Hydrogen cyanide Night + H2O_c Night + 2 NADP+ Night in the cytosol Night. SQP2 (Squalene monooxygenase 2); oxidoreductase, no gene assigned.
- Garbanzol Night + H+_c Night + NADPH Night → 5-Deoxyleucopelargonidin Night + NADP+ Night in the cytosol Night. DFR (DIHYDROFLAVONOL 4-REDUCTASE); dihydrokaempferol 4-reductase, no gene assigned.
- 11beta-Hydroxyandrost-4-ene-3,17-dione Night + NAD+ Night → Adrenosterone Night + H+_c Night + NADH Night in the cytosol Night. short-chain dehydrogenase/reductase (SDR) family protein, no gene assigned.
- 3alpha,7alpha,26-Trihydroxy-5beta-cholestane Night + NAD+ Night → 3alpha,7alpha-Dihydroxy-5beta-cholestan-26-al Night + NADH Night in the cytosol Night. alcohol dehydrogenase, putative, no gene assigned.
- Tetrahydrocorticosterone Night + NAD+ Night → 3alpha,21-Dihydroxy-5beta-pregnane-11,20-dione Night + H+_c Night + NADH Night in the cytosol Night. short-chain dehydrogenase/reductase (SDR) family protein, no gene assigned.
- cis-2,3-Dihydrodiol 1,1,1-Trichloro-2,2-bis(4'-chlorophenyl)ethane Night + NAD+ Night → 2,3-Dihydroxy 1,1,1-Trichloro-2,2-bis(4'-chlorophenyl)ethane Night + H+_c Night + NADH Night in the cytosol Night. isoflavone reductase, putative, no gene assigned.
- 1-Hydroxymethylnaphthalene Night + NAD+ Night → 1-Naphthaldehyde Night + H+_c Night + NADH Night in the cytosol Night. alcohol dehydrogenase, putative, no gene assigned.
- (2-Naphthyl)methanol Night + NAD+ Night → 2-Naphthaldehyde Night + H+_c Night + NADH Night in the cytosol Night. alcohol dehydrogenase, putative, no gene assigned.
- S-(Hydroxymethyl)glutathione Night + NAD+ Night → S-Formylglutathione Night + H+_c Night + NADH Night in the cytosol Night. alcohol dehydrogenase, putative, no gene assigned.
- NAD+ Night + Prephenate Night → 3-(4-Hydroxyphenyl)pyruvate Night + CO2_c Night + H+_c Night + NADH Night in the cytosol Night. Prephenate:NAD+ oxidoreductase(decarboxylating), no gene assigned.
- 3-(4-Hydroxyphenyl)pyruvate Night → 4-Hydroxyphenylacetaldehyde Night + CO2_c Night in the cytosol Night. 2,3-biphosphoglycerate-independent phosphoglycerate mutase family protein / phosphoglyceromutase family protein, no gene assigned.
- 4-Fluorocyclohexadiene-cis,cis-1,2-diol Night + NAD+ Night → 4-Fluorocatechol Night + H+_c Night + NADH Night in the cytosol Night. isoflavone reductase, putative, no gene assigned.
- 2-Phenyl-1,3-propanediol monocarbamate Night + NAD+ Night → 3-Carbamoyl-2-phenylpropionaldehyde Night + H+_c Night + NADH Night in the cytosol Night. alcohol dehydrogenase, putative, no gene assigned.
- 4-Hydroxy-5-phenyltetrahydro-1,3-oxazin-2-one Night + NAD+ Night → 5-Phenyl-1,3-oxazinane-2,4-dione Night + H+_c Night + NADH Night in the cytosol Night. alcohol dehydrogenase, putative, no gene assigned.
- O-Alkylglycerone phosphate Night + NADPH Night → 1-Alkyl-sn-glycero-3-phosphate Night + NADP+ Night in the cytosol Night. short-chain dehydrogenase/reductase family protein, no gene assigned.
- 1-Alkyl-sn-glycero-3-phosphate Night + Acyl-CoA Night → 2-Acyl-1-alkyl-sn-glycero-3-phosphate Night + CoA_c Night in the cytosol Night. phospholipid/glycerol acyltransferase family protein, no gene assigned.
- 5-(3'-Carboxy-3'-oxopropenyl)-4,6-dihydroxypicolinate Night + NADPH Night → 5-(3'-Carboxy-3'-oxopropyl)-4,6-dihydroxypicolinate Night + NADP+ Night in the cytosol Night. isoflavone reductase, putative, no gene assigned.
- Kaur-16-en-18-al Night + NADPH Night + Oxygen_c Night → Kaur-16-en-18-oic acid Night + H2O_c Night + NADP+ Night in the cytosol Night. cytochrome P450 ent-kaurene oxidase (GA3), no gene assigned.
- NADPH Night + p-Coumaroyl-CoA Night → 4-Hydroxycinnamyl aldehyde Night + CoA_c Night + NADP+ Night in the cytosol Night. 4-Hydroxycinnamyl aldehyde:NADP+ oxidoreductase (CoA-cinnamoylating), no gene assigned.
- Campest-4-en-3-one Night + NADPH Night → 5alpha-Campestan-3-one Night + NADP+ Night in the cytosol Night. DET2 (DE-ETIOLATED 2), no gene assigned.
- 5alpha-Campestan-3-one Night + NADPH Night + Oxygen_c Night → 22alpha-Hydroxy-5alpha-campestan-3-one Night + H2O_c Night + NADP+ Night in the cytosol Night. DWF4 (DWARF 4), no gene assigned.
- 6-Oxocampestanol Night + NADPH Night + Oxygen_c Night → Cathasterone Night + H2O_c Night + NADP+ Night in the cytosol Night. DWF4 (DWARF 4), no gene assigned.
- Cathasterone Night + Oxygen_c Night + Reduced acceptor Night → Teasterone Night + Acceptor Night + H2O_c Night in the cytosol Night. CPD (CABBAGE 3); oxygen binding, no gene assigned.
- Teasterone Night ⇌ 3-Dehydroteasterone Night in the cytosol Night. CYP90D1 (CYTOCHROME P450, FAMILY 90, SUBFAMILY D, POLYPEPTIDE 1); oxidoreductase, acting on paired donors, with incorporation or reduction of molecular oxygen, NADH or NADPH as one donor, and incorporation of one atom of oxygen / oxygen binding, no gene assigned.
- 22alpha-Hydroxy-campest-4-en-3-one Night + NADPH Night → 22alpha-Hydroxy-5alpha-campestan-3-one Night + NADP+ Night in the cytosol Night. DET2 (DE-ETIOLATED 2), no gene assigned.
- Campest-4-en-3-one Night + NADPH Night + Oxygen_c Night → 22alpha-Hydroxy-campest-4-en-3-one Night + H2O_c Night + NADP+ Night in the cytosol Night. DWF4 (DWARF 4), no gene assigned.
- Campestanol Night + NADPH Night + Oxygen_c Night → 6-Deoxocathasterone Night + H2O_c Night + NADP+ Night in the cytosol Night. DWF4 (DWARF 4), no gene assigned.
- 6-Deoxocathasterone Night + Oxygen_c Night → 6-Deoxoteasterone Night + H2O_c Night in the cytosol Night. CPD (CABBAGE 3); oxygen binding, no gene assigned.
- 6-Deoxoteasterone Night ⇌ 3-Dehydro-6-deoxoteasterone Night in the cytosol Night. CYP90D1 (CYTOCHROME P450, FAMILY 90, SUBFAMILY D, POLYPEPTIDE 1); oxidoreductase, acting on paired donors, with incorporation or reduction of molecular oxygen, NADH or NADPH as one donor, and incorporation of one atom of oxygen / oxygen binding, no gene assigned.
- 3-Dehydro-6-deoxoteasterone Night + Oxygen_c Night → 3-Dehydroteasterone Night + H2O_c Night in the cytosol Night. BR6OX2/CYP85A2 (BRASSINOSTEROID-6-OXIDASE 2); monooxygenase/ oxygen binding, no gene assigned.
- 6-Deoxoteasterone Night + Oxygen_c Night → H2O_c Night + Teasterone Night in the cytosol Night. BR6OX2/CYP85A2 (BRASSINOSTEROID-6-OXIDASE 2); monooxygenase/ oxygen binding, no gene assigned.
- Quercetin Night + S-Adenosyl-L-methionine Night → 3',4',5,7-Tetrahydroxy-3-methoxyflavone Night + S-Adenosyl-L-homocysteine Night in the cytosol Night. O-methyltransferase 1, no gene assigned.
- Quercetin Night + UDP-glucose Night → Quercetin 3-O-glucoside Night + UDP Night in the cytosol Night. UDP-glucoronosyl/UDP-glucosyl transferase family protein, no gene assigned.
- Pelargonidin Night + UDP-glucose Night → Pelargonidin 3-O-glucoside Night + UDP Night in the cytosol Night. UDP-glucoronosyl/UDP-glucosyl transferase family protein, no gene assigned.
- Pelargonidin 3-O-glucoside Night + UDP-glucose Night → Pelargonin Night + UDP Night in the cytosol Night. UDP-glucoronosyl/UDP-glucosyl transferase family protein  [SP:sp:UGAGT_ARATH], no gene assigned.
- Pentahydroxyflavanone Night + 2-Oxoglutarate_c Night + Oxygen_c Night → CO2_c Night + Dihydromyricetin Night + Succinate_c Night in the cytosol Night. naringenin 3-dioxygenase / flavanone 3-hydroxylase (F3H), no gene assigned.
- 2-Oxoglutarate_c Night + Dihydromyricetin Night + Oxygen_c Night → Myricetin Night + CO2_c Night + H2O_c Night + Succinate_c Night in the cytosol Night. flavonol synthase 1 (FLS1), no gene assigned.
- L-erythro-4-Hydroxyglutamate Night + 2-Oxoglutarate_c Night → D-4-Hydroxy-2-oxoglutarate Night + L-Glutamate_c Night in the cytosol Night. aspartate aminotransferase, cytoplasmic isozyme 2 / transaminase A (ASP4), no gene assigned.
- Gibberellin A53 Night + 2-Oxoglutarate_c Night + Oxygen_c Night → CO2_c Night + Gibberellin A44 diacid Night + Succinate_c Night in the cytosol Night. gibberellin 20-oxidase, no gene assigned.
- 2-Oxoglutarate_c Night + Leucocyanidin Night + Oxygen_c Night → CO2_c Night + H2O_c Night + Succinate_c Night + Taxifolin Night in the cytosol Night. leucoanthocyanidin dioxygenase, putative / anthocyanidin synthase, putative, no gene assigned.
- 2-Oxoglutarate_c Night + Oxygen_c Night + cis-3,4-Leucopelargonidin Night → CO2_c Night + Dihydrokaempferol Night + H2O_c Night + Succinate_c Night in the cytosol Night. leucoanthocyanidin dioxygenase, putative / anthocyanidin synthase, putative, no gene assigned.
- 2-Oxoglutarate_c Night + Isochorismate Night → 2-Succinyl-6-hydroxy-2,4-cyclohexadiene-1-carboxylate Night + CO2_c Night + Pyruvate_c Night in the cytosol Night. menaquinone biosynthesis protein-related, no gene assigned.
- Pinobanksin Night + 2-Oxoglutarate_c Night + Oxygen_c Night → Galangin Night + CO2_c Night + H2O_c Night + Succinate_c Night in the cytosol Night. FLS (FLAVONOL SYNTHASE), no gene assigned.
- 2-Oxoglutarate_c Night + Isochorismate Night → 2-Succinyl-5-enolpyruvyl-6-hydroxy-3-cyclohexene-1-carboxylate Night + CO2_c Night in the cytosol Night. 2-oxoglutarate decarboxylase/ hydro-lyase/ magnesium ion binding / thiamin pyrophosphate binding, no gene assigned.
- 2-Oxoglutarate_c Night + Oxygen_c Night + Pinocembrin Night → CO2_c Night + Pinobanksin Night + Succinate_c Night in the cytosol Night. F3H (TRANSPARENT TESTA 6); naringenin 3-dioxygenase, no gene assigned.
- 2-Oxoglutarate_c Night + Liquiritigenin Night + Oxygen_c Night → CO2_c Night + Garbanzol Night + Succinate_c Night in the cytosol Night. F3H (TRANSPARENT TESTA 6); naringenin 3-dioxygenase, no gene assigned.
- 9(S)-HPOT Night → 3,6-Nonadienal Night + 9-Oxononanoic acid Night in the cytosol Night. HPL1 (HYDROPEROXIDE LYASE 1); heme binding / iron ion binding / monooxygenase, no gene assigned.
- Oxygen_c Night + (9Z,12Z,15Z)-Octadecatrienoic acid Night → 13(S)-HPOT Night in the cytosol Night. LOX3 (Lipoxygenase 3); iron ion binding / lipoxygenase/ metal ion binding / oxidoreductase, acting on single donors with incorporation of molecular oxygen, incorporation of two atoms of oxygen, no gene assigned.
- 13(S)-HPOT Night → (9Z,15Z)-(13S)-12,13-Epoxyoctadeca-9,11,15-trienoic acid Night + H2O_c Night in the cytosol Night. AOS (ALLENE OXIDE SYNTHASE); hydro-lyase/ oxygen binding, no gene assigned.
- 13(S)-HPOT Night → 12-Oxo-9(Z)-dodecenoic acid Night + 3-Hexenal Night in the cytosol Night. HPL1 (HYDROPEROXIDE LYASE 1); heme binding / iron ion binding / monooxygenase, no gene assigned.
- L-Histidine Night + S-Adenosyl-L-methionine Night → N(pi)-Methyl-L-histidine Night + S-Adenosyl-L-homocysteine Night in the cytosol Night. protein arginine N-methyltransferase family protein, no gene assigned.
- ATP_c Night + L-Histidine Night + tRNA(His)_c Night → AMP_c Night + L-Histidyl-tRNA(His)_c Night + Pyrophosphate_c Night in the cytosol Night. histidyl-tRNA synthetase, putative / histidine--tRNA ligase, putative, no gene assigned.
- L-Histidine Night → 1H-Imidazole-4-ethanamine Night + CO2_c Night in the cytosol Night. carboxy-lyase, no gene assigned.
- ATP_c Night + L-Serine_c Night + tRNA(Ser)_c Night → AMP_c Night + L-Seryl-tRNA(Ser)_c Night + Pyrophosphate_c Night in the cytosol Night. seryl-tRNA synthetase, putative / serine--tRNA ligase, putative, no gene assigned.
- L-Serine_c Night + Phosphatidylethanolamine Night → Ethanolamine Night + Phosphatidylserine Night in the cytosol Night. phosphatidyl serine synthase family protein, no gene assigned.
- Phosphatidylserine Night → CO2_c Night + Phosphatidylethanolamine Night in the cytosol Night. phosphatidylserine decarboxylase, no gene assigned.
- L-Serine_c Night + Phosphatidylcholine Night → Choline Night + Phosphatidylserine Night in the cytosol Night. phosphatidylserine synthase 1, no gene assigned.
- Indoleglycerol phosphate Night ⇌ Indole Night + (2R)-2-Hydroxy-3-(phosphonooxy)-propanal_c Night in the cytosol Night. tryptophan synthase, alpha subunit, putative, no gene assigned.
- Sinapyl alcohol_c Night → Lignin Night in the cytosol Night. peroxidase, putative, no gene assigned.
- (S)-4-Amino-5-oxopentanoate Night → 5-Aminolevulinate Night in the cytosol Night. glutamate-1-semialdehyde 2,1-aminomutase 2 (GSA 2) / glutamate-1-semialdehyde aminotransferase 2 (GSA-AT 2), no gene assigned.
- 2 5-Aminolevulinate Night → Porphobilinogen Night + 2 H2O_c Night in the cytosol Night. porphobilinogen synthase, putative / delta-aminolevulinic acid dehydratase, putative, no gene assigned.
- 15(S)-HPETE Night + 2 Glutathione Night → (15S)-15-Hydroxy-5,8,11-cis-13-trans-eicosatetraenoate Night + H2O_c Night + Oxidized glutathione Night in the cytosol Night. glutathione peroxidase, putative, no gene assigned.
- Bromobenzene-3,4-oxide Night + Glutathione Night → 3,4-Dihydro-3-hydroxy-4-S-glutathionyl bromobenzene Night in the cytosol Night. glutathione S-transferase, putative, no gene assigned.
- Bromobenzene-2,3-oxide Night + Glutathione Night → 2,3-Dihydro-2-S-glutathionyl-3-hydroxy bromobenzene Night in the cytosol Night. glutathione S-transferase, putative, no gene assigned.
- Benzo[a]pyrene-4,5-oxide Night + Glutathione Night → 4,5-Dihydro-4-hydroxy-5-S-glutathionyl-benzo[a]pyrene Night in the cytosol Night. glutathione S-transferase, putative, no gene assigned.
- Benzo[a]pyrene-7,8-diol Night + Glutathione Night → 7,8-Dihydro-7-hydroxy-8-S-glutathionyl-benzo[a]pyrene Night + H2O_c Night in the cytosol Night. glutathione S-transferase, putative, no gene assigned.
- 2,2-Dichloroacetaldehyde Night + Glutathione Night → S-(2,2-Dichloro-1-hydroxy)ethyl glutathione Night in the cytosol Night. glutathione S-transferase, putative, no gene assigned.
- 1,1-Dichloroethylene epoxide Night + Glutathione Night → 2-(S-Glutathionyl)acetyl chloride Night + HCl Night in the cytosol Night. glutathione S-transferase, putative, no gene assigned.
- 2-(S-Glutathionyl)acetyl chloride Night + Glutathione Night → 2-(S-Glutathionyl)acetyl glutathione Night + HCl Night in the cytosol Night. glutathione S-transferase, putative, no gene assigned.
- Chloroacetyl chloride Night + Glutathione Night → S-(2-Chloroacetyl)glutathione Night + HCl Night in the cytosol Night. glutathione S-transferase, putative, no gene assigned.
- Trichloroethene Night + Glutathione Night → S-(1,2-Dichlorovinyl)glutathione Night + HCl Night in the cytosol Night. glutathione S-transferase, putative, no gene assigned.
- 1,2-Dibromoethane Night + Glutathione Night → Glutathione episulfonium ion Night + 2 Hydrobromic acid Night in the cytosol Night. glutathione S-transferase, putative, no gene assigned.
- 2-Bromoacetaldehyde Night + Glutathione Night → S-(Formylmethyl)glutathione Night + Hydrobromic acid Night in the cytosol Night. glutathione S-transferase, putative, no gene assigned.
- Aldophosphamide Night + Glutathione Night → 4-Glutathionyl cyclophosphamide Night + H2O_c Night in the cytosol Night. ATGSTF7 (GLUTATHIONE S-TRANSFERASE 11); glutathione transferase, no gene assigned.
- Tropine Night → Acetyltropine Night in the cytosol Night. branched chain alpha-keto acid dehydrogenase E2 subunit (din3), no gene assigned.
- ITP Night + Uridine Night → IDP Night + UMP Night in the cytosol Night. R00970_c_Night, no gene assigned.
- Uridine Night + dATP_c Night → UMP Night + dADP Night in the cytosol Night. R01549_c_Night, no gene assigned.
- Uridine Night + dGTP_c Night → UMP Night + dGDP Night in the cytosol Night. R01880_c_Night, no gene assigned.
- Uridine Night + dTTP_c Night → UMP Night + dTDP Night in the cytosol Night. R02097_c_Night, no gene assigned.
- Uridine Night + dCTP_c Night → UMP Night + dCDP Night in the cytosol Night. R02327_c_Night, no gene assigned.
- Uridine Night + dUTP Night → UMP Night + dUDP Night in the cytosol Night. R02332_c_Night, no gene assigned.
- O-Acetyl-L-homoserine Night + Hydrogen sulfide_c Night → Acetate_c Night + L-Homocysteine Night in the cytosol Night. cystathionine gamma-synthase, chloroplast / O-succinylhomoserine (Thiol)-lyase (CGS), no gene assigned.
- Lycopene Night ⇌ gamma-Carotene Night in the cytosol Night. lycopene beta cyclase (LYC), no gene assigned.
- gamma-Carotene Night → alpha-Carotene Night in the cytosol Night. lycopene epsilon cyclase, no gene assigned.
- alpha-Carotene Night → Zeinoxanthin Night in the cytosol Night. BETA-OHASE 1 (BETA-HYDROXYLASE 1); beta-carotene hydroxylase, no gene assigned.
- Zeinoxanthin Night → Lutein Night in the cytosol Night. LUT1 (LUTEIN DEFICIENT 1); oxygen binding  [SP:tr:Q6TBX7_ARATH], no gene assigned.
- alpha-Carotene Night → alpha-Cryptoxanthin Night in the cytosol Night. LUT1 (LUTEIN DEFICIENT 1); oxygen binding  [SP:tr:Q6TBX7_ARATH], no gene assigned.
- alpha-Cryptoxanthin Night → Lutein Night in the cytosol Night. BETA-OHASE 1 (BETA-HYDROXYLASE 1); beta-carotene hydroxylase, no gene assigned.
- beta-Zeacarotene Night → 7,8-Dihydro-beta-carotene Night in the cytosol Night. LYC (LYCOPENE CYCLASE); lycopene beta cyclase, no gene assigned. Closed in the default model.
- beta-Carotene Night → beta-Cryptoxanthin Night in the cytosol Night. BETA-OHASE 1 (BETA-HYDROXYLASE 1); beta-carotene hydroxylase, no gene assigned.
- beta-Cryptoxanthin Night → Zeaxanthin Night in the cytosol Night. BETA-OHASE 1 (BETA-HYDROXYLASE 1); beta-carotene hydroxylase, no gene assigned.
- Pinocembrin chalcone Night → Pinocembrin Night in the cytosol Night. A11/CFI/TT5 (TRANSPARENT TESTA 5); chalcone isomerase, no gene assigned.
- ATP_c Night + L-Isoleucine Night + tRNA(Ile)_c Night → AMP_c Night + L-Isoleucyl-tRNA(Ile)_c Night + Pyrophosphate_c Night in the cytosol Night. isoleucyl-tRNA synthetase, putative / isoleucine--tRNA ligase, putative, no gene assigned.
- ATP_c Night + Riboflavin_c Night → ADP_c Night + FMN Night in the cytosol Night. riboflavin kinase/FAD synthetase family protein, no gene assigned.
- Oxygen_c Night + Phenylpyruvate Night → 2-Hydroxyphenylacetate Night + CO2_c Night in the cytosol Night. 4-hydroxyphenylpyruvate dioxygenase (HPD), no gene assigned.
- Homogentisate Night + Oxygen_c Night → 4-Maleylacetoacetate Night in the cytosol Night. homogentisate 1,2-dioxygenase, no gene assigned.
- 2 3-Hydroxyanthranilate Night + 2 Oxygen_c Night → Cinnavalininate Night + 2 H2O2 Night in the cytosol Night. catalase 3 (SEN2), no gene assigned.
- Coproporphyrinogen III Night + Oxygen_c Night → Protoporphyrinogen IX Night + 2 CO2_c Night + 2 H2O_c Night in the cytosol Night. coproporphyrinogen III oxidase, putative / coproporphyrinogenase, putative / coprogen oxidase, putative, no gene assigned.
- 3 Oxygen_c Night + 2 Protoporphyrinogen IX Night → 6 H2O_c Night + 2 Protoporphyrin Night in the cytosol Night. protoporphyrinogen oxidase (PPOX), no gene assigned.
- Fe2+ Night + Protoporphyrin Night → Heme Night + 2 H+_c Night in the cytosol Night. ferrochelatase II, no gene assigned.
- Heme Night → Heme O Night in the cytosol Night. COX10 (CYTOCHROME C OXIDASE 10); prenyltransferase, no gene assigned.
- Heme O Night → Heme A Night in the cytosol Night. COX15 (CYTOCHROME C OXIDASE 15)  [SP:Q9FKT8_ARATH], no gene assigned.
- N-Methylputrescine Night + Oxygen_c Night → 1-Methylpyrrolinium Night + H2O2 Night + NH3_c Night in the cytosol Night. copper amine oxidase, putative, no gene assigned.
- 2-Hexaprenyl-6-methoxyphenol Night + Oxygen_c Night → 2-Hexaprenyl-6-methoxy-1,4-benzoquinone Night + H2O_c Night in the cytosol Night. monooxygenase family protein, no gene assigned.
- 2-Hexaprenyl-6-methoxy-1,4-benzoquinone Night + S-Adenosyl-L-methionine Night → 2-Hexaprenyl-3-methyl-6-methoxy-1,4-benzoquinone Night + S-Adenosyl-L-homocysteine Night in the cytosol Night. UbiE/COQ5 methyltransferase family, no gene assigned.
- 1,1,1-Trichloro-2,2-bis(4-chlorophenyl)ethane Night + Oxygen_c Night → cis-2,3-Dihydrodiol 1,1,1-Trichloro-2,2-bis(4'-chlorophenyl)ethane Night in the cytosol Night. omega-3 fatty acid desaturase, chloroplast (FAD7) (FADD), no gene assigned.
- Dodecanoyl-[acyl-carrier protein] Night + Malonyl-[acyl-carrier protein] Night → 3-Oxotetradecanoyl-[acp] Night + CO2_c Night in the cytosol Night. 3-oxoacyl-[acyl-carrier-protein] synthase III, chloroplast / beta-ketoacyl-ACP synthase III / 3-ketoacyl-acyl carrier protein synthase III (KAS III), no gene assigned.
- Butyryl-[acp] Night + Malonyl-[acyl-carrier protein] Night → 3-Oxohexanoyl-[acp] Night + CO2_c Night in the cytosol Night. 3-oxoacyl-[acyl-carrier-protein] synthase III, chloroplast / beta-ketoacyl-ACP synthase III / 3-ketoacyl-acyl carrier protein synthase III (KAS III), no gene assigned.
- Hexanoyl-[acp] Night + Malonyl-[acyl-carrier protein] Night → 3-Oxooctanoyl-[acp] Night + CO2_c Night in the cytosol Night. 3-oxoacyl-[acyl-carrier-protein] synthase III, chloroplast / beta-ketoacyl-ACP synthase III / 3-ketoacyl-acyl carrier protein synthase III (KAS III), no gene assigned.
- Malonyl-[acyl-carrier protein] Night + Octanoyl-[acp] Night → 3-Oxodecanoyl-[acp] Night + CO2_c Night in the cytosol Night. 3-oxoacyl-[acyl-carrier-protein] synthase III, chloroplast / beta-ketoacyl-ACP synthase III / 3-ketoacyl-acyl carrier protein synthase III (KAS III), no gene assigned.
- Decanoyl-[acp] Night + Malonyl-[acyl-carrier protein] Night → 3-Oxododecanoyl-[acp] Night + CO2_c Night in the cytosol Night. 3-oxoacyl-[acyl-carrier-protein] synthase III, chloroplast / beta-ketoacyl-ACP synthase III / 3-ketoacyl-acyl carrier protein synthase III (KAS III), no gene assigned.
- Malonyl-[acyl-carrier protein] Night + Tetradecanoyl-[acp] Night → 3-Oxohexadecanoyl-[acp] Night + CO2_c Night in the cytosol Night. 3-oxoacyl-[acyl-carrier-protein] synthase III, chloroplast / beta-ketoacyl-ACP synthase III / 3-ketoacyl-acyl carrier protein synthase III (KAS III), no gene assigned.
- Hexadecanoyl-[acp] Night + Malonyl-[acyl-carrier protein] Night → 3-Oxostearoyl-[acp] Night + CO2_c Night in the cytosol Night. FAB1 (FATTY ACID BIOSYNTHESIS 1); fatty-acid synthase, no gene assigned.
- p-Coumaroyl-CoA Night → Isoliquiritigenin Night in the cytosol Night. chalcone and stilbene synthase family protein, no gene assigned.
- Isoliquiritigenin Night ⇌ Liquiritigenin Night in the cytosol Night. chalcone-flavanone isomerase / chalcone isomerase (CHI), no gene assigned.
- p-Coumaroyl-CoA Night → Caffeoyl-CoA Night in the cytosol Night. CYP98A8 (cytochrome P450, family 98, subfamily A, polypeptide 8); oxygen binding, no gene assigned.
- 4-Coumarate Night → 4-Hydroxystyrene Night + CO2_c Night in the cytosol Night. 2,3-biphosphoglycerate-independent phosphoglycerate mutase family protein / phosphoglyceromutase family protein, no gene assigned.
- 4-Coumarate Night + Oxygen_c Night → 3,4-Dihydroxy-trans-cinnamate Night + H2O_c Night in the cytosol Night. 4-Coumarate:oxygen oxidoreductase, no gene assigned.
- 3,4-Dihydroxy-trans-cinnamate Night + S-Adenosyl-L-methionine Night → Ferulate Night + S-Adenosyl-L-homocysteine Night in the cytosol Night. S-Adenosyl-L-methionine:3,4-dihydroxy-trans-cinnamate 3-O-methyltransferase, no gene assigned.